Beta oxidation of unsaturated fatty acids (n-7) (peroxisomal) in Homo sapiens
Subsystem of Generic genome-scale metabolic model of Homo sapiens (QuantitativeBiology/ai-hackathon-humangem), a genome-scale metabolic model of Homo sapiens. It holds 8 reactions and 9 genes.

reaction | equation | compartment | EC | gene rule | PMID
MAR03356: acyl-CoA oxidase ((13Z)-eicosenoyl-CoA) | (13Z)-eicosenoyl-CoA + FAD => FADH2 + trans,cis-2,13-eicosadienoyl-CoA | peroxisome | 1.3.3.6 | ACOX3 or ACOX1 | -
MAR03357: enoyl-CoA hydratase (trans,cis-2,13-eicosadienoyl-CoA) | H2O + trans,cis-2,13-eicosadienoyl-CoA => 3(S)-hydroxy-13-cis-eicosenoyl-CoA | peroxisome | 4.2.1.17 | HADHA and EHHADH and ECI1 and ECI2 | -
MAR03358: 3-hydroxyacyl-CoA dehydrogenase (3(S)-hydroxy-13-cis-eicosenoyl-CoA) | 3(S)-hydroxy-13-cis-eicosenoyl-CoA + NAD+ => 3-oxo-13-cis-eicosenoyl-CoA + H+ + NADH | peroxisome | 1.1.1.35, 1.1.1.211 | ACAA1 and EHHADH and HSD17B4 | -
MAR03359: acetyl-CoA C-acyltransferase (3-oxo-13-cis-eicosenoyl-CoA) | 3-oxo-13-cis-eicosenoyl-CoA + CoA => acetyl-CoA + cis-vaccenoyl-CoA | peroxisome | 2.3.1.16 | ACAA1 and MYO5B | -
MAR03360: acyl-CoA oxidase (cis-vaccenoyl-CoA) | cis-vaccenoyl-CoA + FAD => FADH2 + trans,cis-octadeca-2,11-dienoyl-CoA | peroxisome | 1.3.3.6 | ACOX3 or ACOX1 | -
MAR03361: enoyl-CoA hydratase (trans,cis-octadeca-2,11-dienoyl-CoA) | H2O + trans,cis-octadeca-2,11-dienoyl-CoA => (S)-3-hydroxy-11-cis-octadecenoyl-CoA | peroxisome | 4.2.1.17 | HADHA and EHHADH and ECI1 and ECI2 | -
MAR03362: 3-hydroxyacyl-CoA dehydrogenase ((S)-3-hydroxy-11-cis-octadecenoyl-CoA) | (S)-3-hydroxy-11-cis-octadecenoyl-CoA + NAD+ => 3-oxo-11-cis-octadecenoyl-CoA + H+ + NADH | peroxisome | 1.1.1.35, 1.1.1.211 | ACAA1 and EHHADH and HSD17B4 | -
MAR03363: acetyl-CoA C-acyltransferase (3-oxo-11-cis-octadecenoyl-CoA) | 3-oxo-11-cis-octadecenoyl-CoA + CoA => acetyl-CoA + palmitoleoyl-CoA | peroxisome | 2.3.1.16 | ACAA1 and MYO5B | -